TCA cycle in an organism or community that the file does not name
Subsystem of SRR9220335.asm1 (Gibbons-Lab/2021_microbiome_course_data), a genome-scale metabolic model of an organism or community that the file does not name. It holds 4 reactions and 7 genes.
The model file names no subsystems; reactions are grouped by the subsystem or pathway that their identifiers have in BiGG, VMH, KEGG or MetaCyc, so a group may be only a fragment of its pathway.

reaction | equation | compartment | EC | gene rule | PMID
FRD5 | Fumarate + Menaquinol 6 → Menaquinone 6 + Succinate | cytosol | 1.3.99.1 | k141_61_22 | -
Pyruvate carboxylase | ATP + Bicarbonate + Pyruvate → ADP + H+ + Oxaloacetate + Phosphate | cytosol | 6.4.1.1 | k141_215_18 or k141_215_19 | -
Pyruvate dehydrogenase (dihydrolipoamide dehydrogenase) reversible | Dihydrolipoamide + NAD+ → H+ + Lipoamide + NADH | cytosol | 1.8.1.4 | k141_254_51 or k141_316_39 or k141_99_231 | -
Oxoglutarate dehydrogenase (lipoamide) | 2-Oxoglutarate + H+ + Lipoamide ⇌ CO2 + S Succinyldihydrolipoamide | cytosol | 1.2.4.2 | k141_116_54 | -